# Fructose and mannose metabolism - Dehalococcoides mccartyi VS
KEGG pathway dev00051
Organism: Dehalococcoides mccartyi VS (Prokaryotes > Bacteria > Chloroflexota > Dehalococcoides)
Derived from the reference map by orthology, which does not show that the pathway is active here.
Class: Metabolism > Carbohydrate metabolism

[GDP-Man biosynthesis, Fru-6P => GDP-Man (module M01000, complete in this genome)]
1. D-Fructose 6-phosphate <=> D-Mannose 6-phosphate. D-Mannose 6-phosphate <=> D-Fructose 6-phosphate (R00772, EC 5.3.1.8). Catalysed by glucose/mannose-6-phosphate isomerase: pgi (DhcVS_450).
2. D-Mannose 6-phosphate <=> D-Mannose 1-phosphate (R01818, EC 5.4.2.8). Catalysed by phosphomannomutase: manB1 (DhcVS_451).
3. D-Mannose 1-phosphate => GDP-mannose. GTP + D-Mannose 1-phosphate <=> Diphosphate + GDP-mannose (R00885, EC 2.7.7.13). Catalysed by mannose-1-phosphate guanylyltransferase: DhcVS_991.

[Further reactions]
* D-Fructose 6-phosphate => D-Fructose 1,6-bisphosphate. ATP + D-Fructose 6-phosphate <=> ADP + D-Fructose 1,6-bisphosphate (R00756, EC 2.7.1.11). Catalysed by 6-phosphofructokinase 2: DhcVS_1128.
* D-Fructose 1,6-bisphosphate => D-Fructose 6-phosphate. D-Fructose 1,6-bisphosphate + H2O <=> D-Fructose 6-phosphate + Orthophosphate (R00762, EC 3.1.3.11). Catalysed by fructose 1,6-bisphosphate aldolase/phosphatase: fbp (DhcVS_1007).
* D-Fructose 1,6-bisphosphate <=> D-Glyceraldehyde 3-phosphate. D-Fructose 1,6-bisphosphate <=> Glycerone phosphate + D-Glyceraldehyde 3-phosphate (R01068, EC 4.1.2.13). Catalysed by fructose 1,6-bisphosphate aldolase/phosphatase: fbp.
* D-Glyceraldehyde 3-phosphate <=> Glycerone phosphate (R01015, EC 5.3.1.1). Catalysed by triosephosphate isomerase (TIM): tpiA (DhcVS_649).
* D-Fructose 1-phosphate <=> Glycerone phosphate + D-Glyceraldehyde (R02568, EC 4.1.2.13). Catalysed by fructose 1,6-bisphosphate aldolase/phosphatase: fbp.
* GDP-mannose => 2-(alpha-D-Mannosyl)-3-phosphoglycerate. GDP-mannose + 3-Phospho-D-glycerate <=> GDP + 2-(alpha-D-Mannosyl)-3-phosphoglycerate (R05768, EC 2.4.1.217). Catalysed by mannosyl-3-phosphoglycerate synthase: DhcVS_1144.
* D-Sorbitol <=> D-Fructose. D-Sorbitol + NAD+ <=> D-Fructose + NADH + H+ (R00875, EC 1.1.1.14). Catalysed by L-iditol 2-dehydrogenase: adh2 (DhcVS_132).
* L-Fuculose 1-phosphate => (S)-Lactaldehyde + Glycerone phosphate. L-Fuculose 1-phosphate <=> Glycerone phosphate + (S)-Lactaldehyde (R02262, EC 4.1.2.17). Catalysed by L-fuculose-phosphate aldolase: DhcVS_1523.
* D-Allose 6-phosphate <=> D-Allulose 6-phosphate (R09030, EC 5.3.1.6). Catalysed by ribose 5-phosphate isomerase B: rpiB (DhcVS_583).

[Modules complete in this genome]
* GDP-Man biosynthesis, Fru-6P => GDP-Man (M01000)
